Mycolic acid biosynthesis - Colwellia sp. PAMC 20917
KEGG pathway coz00074
Organism: Colwellia sp. PAMC 20917 (Prokaryotes > Bacteria > other Gammaproteobacteria > Colwellia)
The steps and any description are KEGG's general ones. This genome's genes are matched to them by orthology.
Class: Metabolism > Lipid metabolism

Mycolic acids are alpha-alkyl, beta-hydroxy long-chain fatty acids, which are essential components of the cell walls of mycobacteria and related bacteria such as Nocardia and Rhodococcus. The structures of mycolic acids are composed of a meromycolic chain and an alpha-branch. Functional groups and carbon chain lengths vary depending on the genus, species and strain levels of bacteria. Corynebacteria also synthesize mycolic acids, called corynomycolic acids, which are shorter and less modified than mycobacterial mycolic acids. In mycobacteria, the biosynthetic pathway starts with de novo synthesis and elongation of fatty acids by FAS I and FAS II, respectively. FAS II products undergo further elongation, desaturation and modification to produce meromycolic acids, while carboxylation of very-long-chain acyl-CoA further elongated by FAS I yields carboxyacyl-CoA (alpha-branch). Mycolic beta-ketoester formed by condensation of the activated meromycolic chain and the carboxylated acyl chain, upon reduction, leads to the mature mycolate, TMM (trehalose monomycolate). Mycolyltransferase (Ag85) then catalyzes the transfer of a mycolate from TMM to the cell wall arabinogalactan and to other TMMs to form mAGP and TDM (trehalose dimycolate), respectively.

Reactions:
Malonyl-CoA + Acyl-carrier protein => Malonyl-[acyl-carrier protein]. Malonyl-CoA + Acyl-carrier protein <=> CoA + Malonyl-[acyl-carrier protein] (R01626, EC 2.3.1.39). Catalysed by [acyl-carrier-protein] S-malonyltransferase: A3Q34_12175, A3Q34_17435.
Apo-[acyl-carrier protein] => Acyl-carrier protein. CoA + Apo-[acyl-carrier protein] <=> Adenosine 3',5'-bisphosphate + Acyl-carrier protein (R01625, EC 2.7.8.7). Catalysed by holo-[acyl-carrier protein] synthase: A3Q34_07110.

Other genes on the map:
A3Q34_17445: acyl carrier protein [K02078]
